Nucleotide metabolism - Zootermopsis nevadensis (dampwood termite)
KEGG pathway zne01232
Organism: Zootermopsis nevadensis (dampwood termite) (Eukaryotes > Animals > Insects > other Insecta)
The steps and any description are KEGG's general ones. This genome's genes are matched to them by orthology.
Class: Pathway map

## Deoxyribonucleotide biosynthesis, ADP/GDP/CDP/UDP => dATP/dGTP/dCTP/dUTP (module M00053, complete in this genome)
(1) ADP => dADP. dADP + Thioredoxin disulfide + H2O <=> Thioredoxin + ADP (R02017, EC 1.17.4.1). Catalysed by ribonucleoside-diphosphate reductase subunit M1: RnrL (110841396); ribonucleoside-diphosphate reductase subunit M2: RnrS (110833949).
(2) dADP <=> dATP. ATP + dADP <=> ADP + dATP (R01137, EC 2.7.4.6). Catalysed by nucleoside-diphosphate kinase: 110836513, awd (110837318), nmdyn-D7 (110841503).
(3) New starting compound: GDP => dGDP. dGDP + Thioredoxin disulfide + H2O <=> GDP + Thioredoxin (R02019, EC 1.17.4.1). Catalysed by ribonucleoside-diphosphate reductase subunit M1: RnrL; ribonucleoside-diphosphate reductase subunit M2: RnrS.
(4) dGDP <=> dGTP. ATP + dGDP <=> ADP + dGTP (R01857, EC 2.7.4.6). Catalysed by nucleoside-diphosphate kinase: 110836513, awd, nmdyn-D7.
(5) New starting compound: CDP => dCDP. dCDP + Thioredoxin disulfide + H2O <=> Thioredoxin + CDP (R02024, EC 1.17.4.1). Catalysed by ribonucleoside-diphosphate reductase subunit M1: RnrL; ribonucleoside-diphosphate reductase subunit M2: RnrS.
(6) dCDP <=> dCTP. ATP + dCDP <=> ADP + dCTP (R02326, EC 2.7.4.6). Catalysed by nucleoside-diphosphate kinase: 110836513, awd, nmdyn-D7.
(7) New starting compound: UDP <=> dUDP. dUDP + Thioredoxin disulfide + H2O <=> Thioredoxin + UDP (R02018, EC 1.17.4.1). Catalysed by ribonucleoside-diphosphate reductase subunit M1: RnrL; ribonucleoside-diphosphate reductase subunit M2: RnrS.
(8) dUDP <=> dUTP. ATP + dUDP <=> ADP + dUTP (R02331, EC 2.7.4.6). Catalysed by nucleoside-diphosphate kinase: 110836513, awd, nmdyn-D7.

## Adenine ribonucleotide degradation, AMP => Urate (module M00958, complete in this genome)
(1) AMP => IMP. AMP + H2O <=> IMP + Ammonia (R00181, EC 3.5.4.6). Catalysed by AMP deaminase: AMPdeam (110841387).
(2) IMP => Inosine. IMP + H2O <=> Inosine + Orthophosphate (R01126, EC 3.1.3.5). Catalysed by 5'-nucleotidase: 110830860, Nt5b (110839529); 5'-nucleotidase: 110841285.
(3) From the substrate of step 1: AMP => Adenosine. AMP + H2O <=> Adenosine + Orthophosphate (R00183, EC 3.1.3.5). Catalysed by 5'-nucleotidase: 110830860, Nt5b; 5'-nucleotidase: 110841285.
(4) Adenosine => Inosine. Adenosine + H2O <=> Inosine + Ammonia (R01560, EC 3.5.4.4). Catalysed by adenosine deaminase: 110831007.
(5) Inosine <=> Hypoxanthine. Inosine + Orthophosphate <=> Hypoxanthine + alpha-D-Ribose 1-phosphate (R01863, EC 2.4.2.1). Catalysed by purine-nucleoside phosphorylase: 110834494.
(6) Hypoxanthine => Xanthine. Hypoxanthine + NAD+ + H2O <=> Xanthine + NADH + H+ (R01768, EC 1.17.1.4). Catalysed by xanthine dehydrogenase/oxidase: ry (110830577), 110831923, 110834599. Alternatively: Hypoxanthine + Oxygen + H2O <=> Xanthine + Hydrogen peroxide (R01769, EC 1.17.3.2). Catalysed by xanthine dehydrogenase/oxidase: ry, 110831923, 110834599.
(7) Xanthine => Urate. Xanthine + NAD+ + H2O <=> Urate + NADH + H+ (R02103, EC 1.17.1.4). Catalysed by xanthine dehydrogenase/oxidase: ry, 110831923, 110834599. Alternatively: Xanthine + H2O + Oxygen <=> Urate + Hydrogen peroxide (R02107, EC 1.17.3.2). Catalysed by xanthine dehydrogenase/oxidase: ry, 110831923, 110834599.

## Pyrimidine deoxyribonucleotide biosynthesis, UDP => dTTP (module M00938, complete in this genome)
(1) UDP <=> dUDP. Reaction R02018 (RnrL, RnrS), as in step 7 of module M00053.
(2) dUDP <=> dUTP. Reaction R02331 (110836513, awd, nmdyn-D7), as in step 8 of module M00053.
(3) dUTP => dUMP. dUTP + H2O <=> dUMP + Diphosphate (R02100, EC 3.6.1.23). Catalysed by dUTP diphosphatase: dUTPase (110840292).
(4) dUMP => dTMP. dUMP + 5,10-Methylenetetrahydrofolate <=> Dihydrofolate + dTMP (R02101, EC 2.1.1.45). Catalysed by thymidylate synthase: Ts (110826840).
(5) dTMP => dTDP. ATP + dTMP <=> ADP + dTDP (R02094, EC 2.7.4.9). Catalysed by dTMP kinase: 110831690.
(6) dTDP <=> dTTP. ATP + dTDP <=> ADP + dTTP (R02093, EC 2.7.4.6). Catalysed by nucleoside-diphosphate kinase: 110836513, awd, nmdyn-D7.

## Adenine ribonucleotide biosynthesis, IMP => ADP,ATP (module M00049, complete in this genome)
(1) IMP => N6-(1,2-Dicarboxyethyl)-AMP. GTP + IMP + L-Aspartate <=> GDP + Orthophosphate + N6-(1,2-Dicarboxyethyl)-AMP (R01135, EC 6.3.4.4). Catalysed by adenylosuccinate synthase: Adss (110837868).
(2) N6-(1,2-Dicarboxyethyl)-AMP => AMP. N6-(1,2-Dicarboxyethyl)-AMP <=> Fumarate + AMP (R01083, EC 4.3.2.2). Catalysed by adenylosuccinate lyase: Adsl (110838266).
(3) AMP <=> ADP. ATP + AMP <=> 2 ADP (R00127, EC 2.7.4.3). Catalysed by adenylate kinase: Ak1 (110827164), Ak2 (110828622); adenylate kinase: Ak6 (110835107). Alternatively: Nucleoside triphosphate + AMP <=> NDP + ADP (R00333, EC 2.7.4.10). Catalysed by nucleoside-triphosphate--adenylate kinase: Ak3 (110827628).
(4) ADP <=> ATP. ATP + NDP <=> ADP + Nucleoside triphosphate (R00331, EC 2.7.4.6). Catalysed by nucleoside-diphosphate kinase: 110836513, awd, nmdyn-D7.

## Guanine ribonucleotide biosynthesis, IMP => GDP,GTP (module M00050, complete in this genome)
(1) IMP => Xanthosine 5'-phosphate. IMP + NAD+ + H2O <=> Xanthosine 5'-phosphate + NADH + H+ (R01130, EC 1.1.1.205). Catalysed by IMP dehydrogenase: ras (110837645).
(2) Xanthosine 5'-phosphate => GMP. ATP + Xanthosine 5'-phosphate + Ammonia <=> AMP + Diphosphate + GMP (R01230, EC 6.3.5.2). Catalysed by GMP synthase (glutamine-hydrolysing): bur (110829303). Alternatively: ATP + Xanthosine 5'-phosphate + L-Glutamine + H2O <=> AMP + Diphosphate + GMP + L-Glutamate (R01231, EC 6.3.5.2). Catalysed by GMP synthase (glutamine-hydrolysing): bur.
(3) GMP <=> GDP. ATP + GMP <=> ADP + GDP (R00332, EC 2.7.4.8). Catalysed by guanylate kinase: 110839571.
(4) GDP <=> GTP. ATP + GDP <=> ADP + GTP (R00330, EC 2.7.4.6). Catalysed by nucleoside-diphosphate kinase: 110836513, awd, nmdyn-D7.

## Pyrimidine ribonucleotide biosynthesis, UMP => UDP/UTP,CDP/CTP (module M00052, complete in this genome)
(1) UMP <=> UDP. ATP + UMP <=> ADP + UDP (R00158, EC 2.7.4.14). Catalysed by UMP-CMP kinase: Cmpk (110827629); UMP-CMP kinase 2, mitochondrial: 110830306.
(2) UDP <=> UTP. ATP + UDP <=> ADP + UTP (R00156, EC 2.7.4.6). Catalysed by nucleoside-diphosphate kinase: 110836513, awd, nmdyn-D7.
(3) UTP => CTP. ATP + UTP + Ammonia <=> ADP + Orthophosphate + CTP (R00571, EC 6.3.4.2). Catalysed by CTP synthase: Ctps (110828364). Alternatively: ATP + UTP + L-Glutamine + H2O <=> ADP + Orthophosphate + CTP + L-Glutamate (R00573, EC 6.3.4.2). Catalysed by CTP synthase: Ctps.
(4) CTP <=> CDP. ATP + CDP <=> ADP + CTP (R00570, EC 2.7.4.6). Catalysed by nucleoside-diphosphate kinase: 110836513, awd, nmdyn-D7.

## Guanine ribonucleotide degradation, GMP => Urate (module M00959, complete in this genome)
(1) GMP => Guanosine. GMP + H2O <=> Guanosine + Orthophosphate (R01227, EC 3.1.3.5). Catalysed by 5'-nucleotidase: 110830860, Nt5b; 5'-nucleotidase: 110841285.
(2) Guanosine <=> Guanine. Guanosine + Orthophosphate <=> Guanine + alpha-D-Ribose 1-phosphate (R02147, EC 2.4.2.1). Catalysed by purine-nucleoside phosphorylase: 110834494.
(3) Guanine => Xanthine. Guanine + H2O <=> Xanthine + Ammonia (R01676, EC 3.5.4.3). Catalysed by guanine deaminase: DhpD (110840504).
(4) Xanthine => Urate. Reaction R02103 (ry, 110831923, 110834599), as in step 7 of module M00958. Alternatively: Reaction R02107 (ry, 110831923, 110834599), as in step 7 of module M00958.

## Further reactions
  Adenine <=> AMP. AMP + Diphosphate <=> Adenine + 5-Phospho-alpha-D-ribose 1-diphosphate (R00190, EC 2.4.2.7). Catalysed by adenine phosphoribosyltransferase: Aprt (110837889).
  GDP => GMP. GDP + H2O <=> GMP + Orthophosphate (R00328, EC 3.6.1.6). Catalysed by ectonucleoside triphosphate diphosphohydrolase 5/6: NTPase (110826916); soluble calcium-activated nucleotidase 1: 110839117.
  GMP => IMP. IMP + Ammonia + NADP+ <=> GMP + NADPH + H+ (R01134, EC 1.7.1.7). Catalysed by GMP reductase: 110827078.
  Deoxyguanosine => dGMP. ATP + Deoxyguanosine <=> ADP + dGMP (R01967, EC 2.7.1.145). Catalysed by deoxynucleoside kinase: dnk (110827391), 110835653.
  dGMP => Deoxyguanosine. dGMP + H2O <=> Deoxyguanosine + Orthophosphate (R01968, EC 3.1.3.5, 3.1.3.89). Catalysed by 5'-nucleotidase: 110830860, Nt5b; 5'-deoxynucleotidase: 110833993; 5'-nucleotidase: 110841285.
  Deoxyguanosine <=> Guanine. Deoxyguanosine + Orthophosphate <=> Guanine + 2-Deoxy-D-ribose 1-phosphate (R01969, EC 2.4.2.1). Catalysed by purine-nucleoside phosphorylase: 110834494.
  dGMP <=> dGDP. ATP + dGMP <=> ADP + dGDP (R02090, EC 2.7.4.8). Catalysed by guanylate kinase: 110839571.
  UMP => Uridine. UMP + H2O <=> Uridine + Orthophosphate (R00963, EC 3.1.3.5). Catalysed by 5'-nucleotidase: 110830860, Nt5b; 5'-nucleotidase: 110841285.
  Uridine => UMP. ATP + Uridine <=> ADP + UMP (R00964, EC 2.7.1.48). Catalysed by uridine kinase: l(2)k01209 (110833743), Uck (110836876).
  Uridine => UMP. GTP + Uridine <=> GDP + UMP (R00968, EC 2.7.1.48). Catalysed by uridine kinase: l(2)k01209, Uck.
  Uridine <=> Uracil. Uridine + Orthophosphate <=> Uracil + alpha-D-Ribose 1-phosphate (R01876, EC 2.4.2.3). Catalysed by uridine phosphorylase: 110834222.
  CMP => Cytidine. CMP + H2O <=> Cytidine + Orthophosphate (R00511, EC 3.1.3.5, 3.1.3.91). Catalysed by 5'-nucleotidase: 110830860, Nt5b; 5'-nucleotidase: 110841285; 7-methylguanosine nucleotidase: cN-IIIB (110826594).
  Cytidine => CMP. ATP + Cytidine <=> ADP + CMP (R00513, EC 2.7.1.48). Catalysed by uridine kinase: l(2)k01209, Uck.
  CMP <=> CDP. ATP + CMP <=> ADP + CDP (R00512, EC 2.7.4.14). Catalysed by UMP-CMP kinase: Cmpk; UMP-CMP kinase 2, mitochondrial: 110830306.
  Cytidine => CMP. GTP + Cytidine <=> GDP + CMP (R00517, EC 2.7.1.48). Catalysed by uridine kinase: l(2)k01209, Uck.
  dCMP => dUMP. dCMP + H2O <=> dUMP + Ammonia (R01663, EC 3.5.4.12). Catalysed by dCMP deaminase: 110830536.
  dUMP => dUDP. ATP + dUMP <=> ADP + dUDP (R02098, EC 2.7.4.9). Catalysed by dTMP kinase: 110831690.
  dUMP => Deoxyuridine. dUMP + H2O <=> Deoxyuridine + Orthophosphate (R02102, EC 3.1.3.5, 3.1.3.89). Catalysed by 5'-nucleotidase: 110830860, Nt5b; 5'-deoxynucleotidase: 110833993; 5'-nucleotidase: 110841285.
  Deoxyuridine => dUMP. ATP + Deoxyuridine <=> ADP + dUMP (R02099, EC 2.7.1.145, 2.7.1.21). Catalysed by thymidine kinase: 110837647; deoxynucleoside kinase: dnk, 110835653.
  dCMP => Deoxycytidine. dCMP + H2O <=> Deoxycytidine + Orthophosphate (R01664, EC 3.1.3.5, 3.1.3.89). Catalysed by 5'-nucleotidase: 110830860, Nt5b; 5'-deoxynucleotidase: 110833993; 5'-nucleotidase: 110841285.
  Deoxycytidine => dCMP. ATP + Deoxycytidine <=> ADP + dCMP (R01666, EC 2.7.1.145). Catalysed by deoxynucleoside kinase: dnk, 110835653.
  dCMP <=> dCDP. ATP + dCMP <=> ADP + dCDP (R01665, EC 2.7.4.14). Catalysed by UMP-CMP kinase: Cmpk; UMP-CMP kinase 2, mitochondrial: 110830306.
  dTMP => Thymidine. dTMP + H2O <=> Thymidine + Orthophosphate (R01569, EC 3.1.3.5, 3.1.3.89). Catalysed by 5'-nucleotidase: 110830860, Nt5b; 5'-deoxynucleotidase: 110833993; 5'-nucleotidase: 110841285.
  Thymidine => dTMP. ATP + Thymidine <=> ADP + dTMP (R01567, EC 2.7.1.145, 2.7.1.21). Catalysed by thymidine kinase: 110837647; deoxynucleoside kinase: dnk, 110835653.
  Thymidine <=> Thymine. Thymidine + Orthophosphate <=> Thymine + 2-Deoxy-D-ribose 1-phosphate (R01570, EC 2.4.2.4). Catalysed by thymidine phosphorylase: 110840090.
  Adenosine <=> AMP. ATP + Adenosine <=> ADP + AMP (R00185, EC 2.7.1.20). Catalysed by adenosine kinase: 110832975, Adk2 (110841279).
  Adenosine <=> Adenine. Adenosine + Orthophosphate <=> Adenine + alpha-D-Ribose 1-phosphate (R01561, EC 2.4.2.1). Catalysed by purine-nucleoside phosphorylase: 110834494.
  Xanthosine 5'-phosphate => Xanthosine. Xanthosine 5'-phosphate + H2O <=> Xanthosine + Orthophosphate (R02719, EC 3.1.3.5). Catalysed by 5'-nucleotidase: 110830860, Nt5b; 5'-nucleotidase: 110841285.
  Xanthosine <=> Xanthine. Xanthosine + Orthophosphate <=> Xanthine + alpha-D-Ribose 1-phosphate (R02297, EC 2.4.2.1). Catalysed by purine-nucleoside phosphorylase: 110834494.
  ATP => ADP. ATP + H2O <=> ADP + Orthophosphate (R00086, EC 3.6.1.15). Catalysed by nucleoside-triphosphatase: 110837904.
  XTP => Xanthosine 5'-phosphate. XTP + H2O <=> Xanthosine 5'-phosphate + Diphosphate (R02720, EC 3.6.1.66). Catalysed by XTP/dITP diphosphohydrolase: 110837490.
  dIDP <=> dITP. ATP + dIDP <=> ADP + dITP (R03530, EC 2.7.4.6). Catalysed by nucleoside-diphosphate kinase: 110836513, awd, nmdyn-D7.
  dITP => 2'-Deoxyinosine 5'-phosphate. dITP + H2O <=> 2'-Deoxyinosine 5'-phosphate + Diphosphate (R03531, EC 3.6.1.66). Catalysed by XTP/dITP diphosphohydrolase: 110837490.
  2'-Deoxyinosine 5'-phosphate => Deoxyinosine. 2'-Deoxyinosine 5'-phosphate + H2O <=> Deoxyinosine + Orthophosphate (R12958, EC 3.1.3.5, 3.1.3.89). Catalysed by 5'-nucleotidase: 110830860, Nt5b; 5'-deoxynucleotidase: 110833993; 5'-nucleotidase: 110841285.
  Deoxyinosine <=> Hypoxanthine. Deoxyinosine + Orthophosphate <=> Hypoxanthine + 2-Deoxy-D-ribose 1-phosphate (R02748, EC 2.4.2.1). Catalysed by purine-nucleoside phosphorylase: 110834494.
  dIDP => 2'-Deoxyinosine 5'-phosphate. dIDP + H2O <=> 2'-Deoxyinosine 5'-phosphate + Orthophosphate (R10235, EC 3.6.1.64). Catalysed by U8 snoRNA-decapping enzyme: 110828423.
  IDP <=> ITP. ATP + IDP <=> ADP + ITP (R00722, EC 2.7.4.6). Catalysed by nucleoside-diphosphate kinase: 110836513, awd, nmdyn-D7.
  IDP => IMP. IDP + H2O <=> IMP + Orthophosphate (R00961, EC 3.6.1.6, 3.6.1.64). Catalysed by ectonucleoside triphosphate diphosphohydrolase 5/6: NTPase; soluble calcium-activated nucleotidase 1: 110839117; U8 snoRNA-decapping enzyme: 110828423.
  dAMP <=> dADP. ATP + dAMP <=> ADP + dADP (R01547, EC 2.7.4.3). Catalysed by adenylate kinase: Ak1, Ak2; adenylate kinase: Ak6.
  dAMP => Deoxyadenosine. dAMP + H2O <=> Deoxyadenosine + Orthophosphate (R02088, EC 3.1.3.5, 3.1.3.89). Catalysed by 5'-nucleotidase: 110830860, Nt5b; 5'-deoxynucleotidase: 110833993; 5'-nucleotidase: 110841285.
  Deoxyadenosine => dAMP. ATP + Deoxyadenosine <=> ADP + dAMP (R02089, EC 2.7.1.145). Catalysed by deoxynucleoside kinase: dnk, 110835653.
  Deoxyadenosine => Deoxyinosine. Deoxyadenosine + H2O <=> Deoxyinosine + Ammonia (R02556, EC 3.5.4.4). Catalysed by adenosine deaminase: 110831007.
  Deoxyadenosine <=> Adenine. Deoxyadenosine + Orthophosphate <=> Adenine + 2-Deoxy-D-ribose 1-phosphate (R02557, EC 2.4.2.1). Catalysed by purine-nucleoside phosphorylase: 110834494.

## Modules complete in this genome
  Adenine ribonucleotide biosynthesis, IMP => ADP,ATP (M00049)
  Guanine ribonucleotide biosynthesis, IMP => GDP,GTP (M00050)
  Pyrimidine ribonucleotide biosynthesis, UMP => UDP/UTP,CDP/CTP (M00052)
  Deoxyribonucleotide biosynthesis, ADP/GDP/CDP/UDP => dATP/dGTP/dCTP/dUTP (M00053)
  Pyrimidine deoxyribonucleotide biosynthesis, UDP => dTTP (M00938)
  Guanine ribonucleotide degradation, GMP => Urate (M00959)
  Adenine ribonucleotide degradation, AMP => Urate (M00958)
